Glycerolipid metabolism in Saccharomyces cerevisiae S288C (part 1 of 2)
Subsystem of The Consensus Genome-Scale Metabolic Model of Yeast (hongzhonglu/digital_cell_course), a genome-scale metabolic model of Saccharomyces cerevisiae S288C. It holds 157 reactions and 22 genes.

- D-glyceraldehyde + H+ + NADPH => glycerol + NADP(+) in the cytoplasm. alcohol dehydrogenase (glycerol, NADP) (EC 1.1.1.-, 1.1.1.21), encoded by YPR1 [YDR368W] or GRE3 [YHR104W]. PMID 12210903. KEGG R01041; MetaNetX MNXR95711.
- ATP + glycerone => ADP + dihydroxyacetone phosphate + H+ in the cytoplasm. dihydroxyacetone kinase (EC 2.7.1.28, 2.7.1.29), encoded by DAK2 [YFL053W] or DAK1 [YML070W]. KEGG R01011; MetaNetX MNXR97361.
- glycerol 3-phosphate + H2O => glycerol + phosphate in the cytoplasm. glycerol-3-phosphatase (EC 3.1.3.21), encoded by GPP2 [YER062C] or GPP1 [YIL053W]. KEGG R00841; MetaNetX MNXR99894.
- 2 H+ + palmitoyl-CoA + glycerol 3-phosphate => CoA + 1-acyl-sn-glycerol 3-phosphate (16:0) in the endoplasmic reticulum membrane. glycerol-3-phosphate acyltransferase (16:0), ER membrane (EC 2.3.1.15, 2.3.1.42), encoded by SCT1 [YBL011W] or GPT2 [YKR067W]. PMID 22345606. model.S(1281,1000) curated (PR #222)
- palmitoleoyl-CoA(4-) + 1-acyl-sn-glycerol 3-phosphate (16:0) => CoA + phosphatidate (1-16:0, 2-16:1) in the endoplasmic reticulum membrane. 1-acyl-sn-glycerol-3-phosphate acyltransferase (1-16:0, 2-16:1), ER membrane (EC 2.3.1.23, 2.3.1.51), encoded by ALE1 [YOR175C]. PMID 22345606.
- H2O + phosphatidate (1-16:0, 2-16:1) => 2 H+ + phosphate + diglyceride (1-16:0, 2-16:1) in the endoplasmic reticulum membrane. PA phosphatase (1-16:0, 2-16:1), ER membrane (EC 3.1.3.4), encoded by PAH1 [YMR165C]. PMID 22345606. model.S(1281,1036) curated (PR #222)
- palmitoyl-CoA + diglyceride (1-16:0, 2-16:1) => CoA + triglyceride (1-16:0, 2-16:1, 3-16:0) in the endoplasmic reticulum membrane. diacylglycerol acyltransferase (1-16:0, 2-16:1, 3-16:0), ER membrane (EC 2.3.1.20, 2.3.1.22, 2.3.1.26), encoded by ARE1 [YCR048W] or ARE2 [YNR019W] or DGA1 [YOR245C]. PMID 22345606.
- palmitoleoyl-CoA(4-) + diglyceride (1-16:0, 2-16:1) => CoA + triglyceride (1-16:0, 2-16:1, 3-16:1) in the endoplasmic reticulum membrane. diacylglycerol acyltransferase (1-16:0, 2-16:1, 3-16:1), ER membrane (EC 2.3.1.20, 2.3.1.22, 2.3.1.26), encoded by ARE1 [YCR048W] or ARE2 [YNR019W] or DGA1 [YOR245C]. PMID 22345606.
- stearoyl-CoA + diglyceride (1-16:0, 2-16:1) => CoA + triglyceride (1-16:0, 2-16:1, 3-18:0) in the endoplasmic reticulum membrane. diacylglycerol acyltransferase (1-16:0, 2-16:1, 3-18:0), ER membrane (EC 2.3.1.20, 2.3.1.22, 2.3.1.26), encoded by ARE1 [YCR048W] or ARE2 [YNR019W] or DGA1 [YOR245C]. PMID 22345606.
- oleoyl-CoA + diglyceride (1-16:0, 2-16:1) => CoA + triglyceride (1-16:0, 2-16:1, 3-18:1) in the endoplasmic reticulum membrane. diacylglycerol acyltransferase (1-16:0, 2-16:1, 3-18:1), ER membrane (EC 2.3.1.20, 2.3.1.22, 2.3.1.26), encoded by ARE1 [YCR048W] or ARE2 [YNR019W] or DGA1 [YOR245C]. PMID 22345606.
- oleoyl-CoA + 1-acyl-sn-glycerol 3-phosphate (16:0) => CoA + phosphatidate (1-16:0, 2-18:1) in the endoplasmic reticulum membrane. 1-acyl-sn-glycerol-3-phosphate acyltransferase (1-16:0, 2-18:1), ER membrane (EC 2.3.1.23, 2.3.1.51), encoded by SLC1 [YDL052C] or ALE1 [YOR175C]. PMID 22345606.
- H2O + phosphatidate (1-16:0, 2-18:1) => 2 H+ + phosphate + diglyceride (1-16:0, 2-18:1) in the endoplasmic reticulum membrane. PA phosphatase (1-16:0, 2-18:1), ER membrane (EC 3.1.3.4), encoded by PAH1 [YMR165C]. PMID 22345606. model.S(1281,1037) curated (PR #222)
- palmitoyl-CoA + diglyceride (1-16:0, 2-18:1) => CoA + triglyceride (1-16:0, 2-18:1, 3-16:0) in the endoplasmic reticulum membrane. diacylglycerol acyltransferase (1-16:0, 2-18:1, 3-16:0), ER membrane (EC 2.3.1.20, 2.3.1.22, 2.3.1.26), encoded by ARE1 [YCR048W] or ARE2 [YNR019W] or DGA1 [YOR245C]. PMID 22345606.
- palmitoleoyl-CoA(4-) + diglyceride (1-16:0, 2-18:1) => CoA + triglyceride (1-16:0, 2-18:1, 3-16:1) in the endoplasmic reticulum membrane. diacylglycerol acyltransferase (1-16:0, 2-18:1, 3-16:1), ER membrane (EC 2.3.1.20, 2.3.1.22, 2.3.1.26), encoded by ARE1 [YCR048W] or ARE2 [YNR019W] or DGA1 [YOR245C]. PMID 22345606.
- stearoyl-CoA + diglyceride (1-16:0, 2-18:1) => CoA + triglyceride (1-16:0, 2-18:1, 3-18:0) in the endoplasmic reticulum membrane. diacylglycerol acyltransferase (1-16:0, 2-18:1, 3-18:0), ER membrane (EC 2.3.1.20, 2.3.1.22, 2.3.1.26), encoded by ARE1 [YCR048W] or ARE2 [YNR019W] or DGA1 [YOR245C]. PMID 22345606.
- oleoyl-CoA + diglyceride (1-16:0, 2-18:1) => CoA + triglyceride (1-16:0, 2-18:1, 3-18:1) in the endoplasmic reticulum membrane. diacylglycerol acyltransferase (1-16:0, 2-18:1, 3-18:1), ER membrane (EC 2.3.1.20, 2.3.1.22, 2.3.1.26), encoded by ARE1 [YCR048W] or ARE2 [YNR019W] or DGA1 [YOR245C]. PMID 22345606.
- 2 H+ + palmitoleoyl-CoA(4-) + glycerol 3-phosphate => CoA + 1-acyl-sn-glycerol 3-phosphate (16:1) in the endoplasmic reticulum membrane. glycerol-3-phosphate acyltransferase (16:1), ER membrane (EC 2.3.1.15, 2.3.1.42), encoded by SCT1 [YBL011W] or GPT2 [YKR067W]. PMID 22345606. model.S(1281,1001) curated (PR #222)
- palmitoleoyl-CoA(4-) + 1-acyl-sn-glycerol 3-phosphate (16:1) => CoA + phosphatidate (1-16:1, 2-16:1) in the endoplasmic reticulum membrane. 1-acyl-sn-glycerol-3-phosphate acyltransferase (1-16:1, 2-16:1), ER membrane (EC 2.3.1.23, 2.3.1.51), encoded by ALE1 [YOR175C]. PMID 22345606.
- H2O + phosphatidate (1-16:1, 2-16:1) => 2 H+ + phosphate + diglyceride (1-16:1, 2-16:1) in the endoplasmic reticulum membrane. PA phosphatase (1-16:1, 2-16:1), ER membrane (EC 3.1.3.4), encoded by PAH1 [YMR165C]. PMID 22345606. model.S(1281,1038) curated (PR #222)
- palmitoyl-CoA + diglyceride (1-16:1, 2-16:1) => CoA + triglyceride (1-16:1, 2-16:1, 3-16:0) in the endoplasmic reticulum membrane. diacylglycerol acyltransferase (1-16:1, 2-16:1, 3-16:0), ER membrane (EC 2.3.1.20, 2.3.1.22, 2.3.1.26), encoded by ARE1 [YCR048W] or ARE2 [YNR019W] or DGA1 [YOR245C]. PMID 22345606.
- palmitoleoyl-CoA(4-) + diglyceride (1-16:1, 2-16:1) => CoA + triglyceride (1-16:1, 2-16:1, 3-16:1) in the endoplasmic reticulum membrane. diacylglycerol acyltransferase (1-16:1, 2-16:1, 3-16:1), ER membrane (EC 2.3.1.20, 2.3.1.22, 2.3.1.26), encoded by ARE1 [YCR048W] or ARE2 [YNR019W] or DGA1 [YOR245C]. PMID 22345606.
- stearoyl-CoA + diglyceride (1-16:1, 2-16:1) => CoA + triglyceride (1-16:1, 2-16:1, 3-18:0) in the endoplasmic reticulum membrane. diacylglycerol acyltransferase (1-16:1, 2-16:1, 3-18:0), ER membrane (EC 2.3.1.20, 2.3.1.22, 2.3.1.26), encoded by ARE1 [YCR048W] or ARE2 [YNR019W] or DGA1 [YOR245C]. PMID 22345606.
- oleoyl-CoA + diglyceride (1-16:1, 2-16:1) => CoA + triglyceride (1-16:1, 2-16:1, 3-18:1) in the endoplasmic reticulum membrane. diacylglycerol acyltransferase (1-16:1, 2-16:1, 3-18:1), ER membrane (EC 2.3.1.20, 2.3.1.22, 2.3.1.26), encoded by ARE1 [YCR048W] or ARE2 [YNR019W] or DGA1 [YOR245C]. PMID 22345606.
- oleoyl-CoA + 1-acyl-sn-glycerol 3-phosphate (16:1) => CoA + phosphatidate (1-16:1, 2-18:1) in the endoplasmic reticulum membrane. 1-acyl-sn-glycerol-3-phosphate acyltransferase (1-16:1, 2-18:1), ER membrane (EC 2.3.1.23, 2.3.1.51), encoded by SLC1 [YDL052C] or ALE1 [YOR175C]. PMID 22345606.
- H2O + phosphatidate (1-16:1, 2-18:1) => 2 H+ + phosphate + diglyceride (1-16:1, 2-18:1) in the endoplasmic reticulum membrane. PA phosphatase (1-16:1, 2-18:1), ER membrane (EC 3.1.3.4), encoded by PAH1 [YMR165C]. PMID 22345606. model.S(1281,1039) curated (PR #222)
- palmitoyl-CoA + diglyceride (1-16:1, 2-18:1) => CoA + triglyceride (1-16:1, 2-18:1, 3-16:0) in the endoplasmic reticulum membrane. diacylglycerol acyltransferase (1-16:1, 2-18:1, 3-16:0), ER membrane (EC 2.3.1.20, 2.3.1.22, 2.3.1.26), encoded by ARE1 [YCR048W] or ARE2 [YNR019W] or DGA1 [YOR245C]. PMID 22345606.
- palmitoleoyl-CoA(4-) + diglyceride (1-16:1, 2-18:1) => CoA + triglyceride (1-16:1, 2-18:1, 3-16:1) in the endoplasmic reticulum membrane. diacylglycerol acyltransferase (1-16:1, 2-18:1, 3-16:1), ER membrane (EC 2.3.1.20, 2.3.1.22, 2.3.1.26), encoded by ARE1 [YCR048W] or ARE2 [YNR019W] or DGA1 [YOR245C]. PMID 22345606.
- stearoyl-CoA + diglyceride (1-16:1, 2-18:1) => CoA + triglyceride (1-16:1, 2-18:1, 3-18:0) in the endoplasmic reticulum membrane. diacylglycerol acyltransferase (1-16:1, 2-18:1, 3-18:0), ER membrane (EC 2.3.1.20, 2.3.1.22, 2.3.1.26), encoded by ARE1 [YCR048W] or ARE2 [YNR019W] or DGA1 [YOR245C]. PMID 22345606.
- oleoyl-CoA + diglyceride (1-16:1, 2-18:1) => CoA + triglyceride (1-16:1, 2-18:1, 3-18:1) in the endoplasmic reticulum membrane. diacylglycerol acyltransferase (1-16:1, 2-18:1, 3-18:1), ER membrane (EC 2.3.1.20, 2.3.1.22, 2.3.1.26), encoded by ARE1 [YCR048W] or ARE2 [YNR019W] or DGA1 [YOR245C]. PMID 22345606.
- 2 H+ + stearoyl-CoA + glycerol 3-phosphate => CoA + 1-acyl-sn-glycerol 3-phosphate (18:0) in the endoplasmic reticulum membrane. glycerol-3-phosphate acyltransferase (18:0), ER membrane (EC 2.3.1.15, 2.3.1.42), encoded by GPT2 [YKR067W]. PMID 22345606. model.S(1281,1002) curated (PR #222)
- palmitoleoyl-CoA(4-) + 1-acyl-sn-glycerol 3-phosphate (18:0) => CoA + phosphatidate (1-18:0, 2-16:1) in the endoplasmic reticulum membrane. 1-acyl-sn-glycerol-3-phosphate acyltransferase (1-18:0, 2-16:1), ER membrane (EC 2.3.1.23, 2.3.1.51), encoded by ALE1 [YOR175C]. PMID 22345606.
- H2O + phosphatidate (1-18:0, 2-16:1) => 2 H+ + phosphate + diglyceride (1-18:0, 2-16:1) in the endoplasmic reticulum membrane. PA phosphatase (1-18:0, 2-16:1), ER membrane (EC 3.1.3.4), encoded by PAH1 [YMR165C]. PMID 22345606. model.S(1281,1040) curated (PR #222)
- palmitoyl-CoA + diglyceride (1-18:0, 2-16:1) => CoA + triglyceride (1-18:0, 2-16:1, 3-16:0) in the endoplasmic reticulum membrane. diacylglycerol acyltransferase (1-18:0, 2-16:1, 3-16:0), ER membrane (EC 2.3.1.20, 2.3.1.22, 2.3.1.26), encoded by ARE1 [YCR048W] or ARE2 [YNR019W] or DGA1 [YOR245C]. PMID 22345606.
- palmitoleoyl-CoA(4-) + diglyceride (1-18:0, 2-16:1) => CoA + triglyceride (1-18:0, 2-16:1, 3-16:1) in the endoplasmic reticulum membrane. diacylglycerol acyltransferase (1-18:0, 2-16:1, 3-16:1), ER membrane (EC 2.3.1.20, 2.3.1.22, 2.3.1.26), encoded by ARE1 [YCR048W] or ARE2 [YNR019W] or DGA1 [YOR245C]. PMID 22345606.
- stearoyl-CoA + diglyceride (1-18:0, 2-16:1) => CoA + triglyceride (1-18:0, 2-16:1, 3-18:0) in the endoplasmic reticulum membrane. diacylglycerol acyltransferase (1-18:0, 2-16:1, 3-18:0), ER membrane (EC 2.3.1.20, 2.3.1.22, 2.3.1.26), encoded by ARE1 [YCR048W] or ARE2 [YNR019W] or DGA1 [YOR245C]. PMID 22345606.
- oleoyl-CoA + diglyceride (1-18:0, 2-16:1) => CoA + triglyceride (1-18:0, 2-16:1, 3-18:1) in the endoplasmic reticulum membrane. diacylglycerol acyltransferase (1-18:0, 2-16:1, 3-18:1), ER membrane (EC 2.3.1.20, 2.3.1.22, 2.3.1.26), encoded by ARE1 [YCR048W] or ARE2 [YNR019W] or DGA1 [YOR245C]. PMID 22345606.
- oleoyl-CoA + 1-acyl-sn-glycerol 3-phosphate (18:0) => CoA + phosphatidate (1-18:0, 2-18:1) in the endoplasmic reticulum membrane. 1-acyl-sn-glycerol-3-phosphate acyltransferase (1-18:0, 2-18:1), ER membrane (EC 2.3.1.23, 2.3.1.51), encoded by SLC1 [YDL052C] or ALE1 [YOR175C]. PMID 22345606.
- H2O + phosphatidate (1-18:0, 2-18:1) => 2 H+ + phosphate + diglyceride (1-18:0, 2-18:1) in the endoplasmic reticulum membrane. PA phosphatase (1-18:0, 2-18:1), ER membrane (EC 3.1.3.4), encoded by PAH1 [YMR165C]. PMID 22345606. model.S(1281,1041) curated (PR #222)
- palmitoyl-CoA + diglyceride (1-18:0, 2-18:1) => CoA + triglyceride (1-18:0, 2-18:1, 3-16:0) in the endoplasmic reticulum membrane. diacylglycerol acyltransferase (1-18:0, 2-18:1, 3-16:0), ER membrane (EC 2.3.1.20, 2.3.1.22, 2.3.1.26), encoded by ARE1 [YCR048W] or ARE2 [YNR019W] or DGA1 [YOR245C]. PMID 22345606.
- palmitoleoyl-CoA(4-) + diglyceride (1-18:0, 2-18:1) => CoA + triglyceride (1-18:0, 2-18:1, 3-16:1) in the endoplasmic reticulum membrane. diacylglycerol acyltransferase (1-18:0, 2-18:1, 3-16:1), ER membrane (EC 2.3.1.20, 2.3.1.22, 2.3.1.26), encoded by ARE1 [YCR048W] or ARE2 [YNR019W] or DGA1 [YOR245C]. PMID 22345606.
- stearoyl-CoA + diglyceride (1-18:0, 2-18:1) => CoA + triglyceride (1-18:0, 2-18:1, 3-18:0) in the endoplasmic reticulum membrane. diacylglycerol acyltransferase (1-18:0, 2-18:1, 3-18:0), ER membrane (EC 2.3.1.20, 2.3.1.22, 2.3.1.26), encoded by ARE1 [YCR048W] or ARE2 [YNR019W] or DGA1 [YOR245C]. PMID 22345606.
- oleoyl-CoA + diglyceride (1-18:0, 2-18:1) => CoA + triglyceride (1-18:0, 2-18:1, 3-18:1) in the endoplasmic reticulum membrane. diacylglycerol acyltransferase (1-18:0, 2-18:1, 3-18:1), ER membrane (EC 2.3.1.20, 2.3.1.22, 2.3.1.26), encoded by ARE1 [YCR048W] or ARE2 [YNR019W] or DGA1 [YOR245C]. PMID 22345606.
- 2 H+ + oleoyl-CoA + glycerol 3-phosphate => CoA + 1-acyl-sn-glycerol 3-phosphate (18:1) in the endoplasmic reticulum membrane. glycerol-3-phosphate acyltransferase (18:1), ER membrane (EC 2.3.1.15, 2.3.1.42), encoded by GPT2 [YKR067W]. PMID 22345606. model.S(1281,1003) curated (PR #222)
- oleoyl-CoA + 1-acyl-sn-glycerol 3-phosphate (18:1) => CoA + phosphatidate (1-18:1, 2-18:1) in the endoplasmic reticulum membrane. 1-acyl-sn-glycerol-3-phosphate acyltransferase (1-18:1, 2-18:1), ER membrane (EC 2.3.1.23, 2.3.1.51), encoded by SLC1 [YDL052C] or ALE1 [YOR175C]. PMID 22345606.
- H2O + phosphatidate (1-18:1, 2-18:1) => 2 H+ + phosphate + diglyceride (1-18:1, 2-18:1) in the endoplasmic reticulum membrane. PA phosphatase (1-18:1, 2-18:1), ER membrane (EC 3.1.3.4), encoded by PAH1 [YMR165C]. PMID 22345606. model.S(1281,1043) curated (PR #222)
- palmitoyl-CoA + diglyceride (1-18:1, 2-18:1) => CoA + triglyceride (1-18:1, 2-18:1, 3-16:0) in the endoplasmic reticulum membrane. diacylglycerol acyltransferase (1-18:1, 2-18:1, 3-16:0), ER membrane (EC 2.3.1.20, 2.3.1.22, 2.3.1.26), encoded by ARE1 [YCR048W] or ARE2 [YNR019W] or DGA1 [YOR245C]. PMID 22345606.
- palmitoleoyl-CoA(4-) + diglyceride (1-18:1, 2-18:1) => CoA + triglyceride (1-18:1, 2-18:1, 3-16:1) in the endoplasmic reticulum membrane. diacylglycerol acyltransferase (1-18:1, 2-18:1, 3-16:1), ER membrane (EC 2.3.1.20, 2.3.1.22, 2.3.1.26), encoded by ARE1 [YCR048W] or ARE2 [YNR019W] or DGA1 [YOR245C]. PMID 22345606.
- stearoyl-CoA + diglyceride (1-18:1, 2-18:1) => CoA + triglyceride (1-18:1, 2-18:1, 3-18:0) in the endoplasmic reticulum membrane. diacylglycerol acyltransferase (1-18:1, 2-18:1, 3-18:0), ER membrane (EC 2.3.1.20, 2.3.1.22, 2.3.1.26), encoded by ARE1 [YCR048W] or ARE2 [YNR019W] or DGA1 [YOR245C]. PMID 22345606.
- oleoyl-CoA + diglyceride (1-18:1, 2-18:1) => CoA + triglyceride (1-18:1, 2-18:1, 3-18:1) in the endoplasmic reticulum membrane. diacylglycerol acyltransferase (1-18:1, 2-18:1, 3-18:1), ER membrane (EC 2.3.1.20, 2.3.1.22, 2.3.1.26), encoded by ARE1 [YCR048W] or ARE2 [YNR019W] or DGA1 [YOR245C]. PMID 22345606.
- 2 H+ + palmitoyl-CoA + dihydroxyacetone phosphate => CoA + acylglycerone phosphate (16:0) in the endoplasmic reticulum membrane. dihydroxyacetone phosphate acyltransferase (16:0), ER membrane (EC 2.3.1.15, 2.3.1.42), encoded by SCT1 [YBL011W] or GPT2 [YKR067W]. PMID 22345606. model.S(1281,1004) curated (PR #222)
- 2 H+ + palmitoleoyl-CoA(4-) + dihydroxyacetone phosphate => CoA + acylglycerone phosphate (16:1) in the endoplasmic reticulum membrane. dihydroxyacetone phosphate acyltransferase (16:1), ER membrane (EC 2.3.1.15, 2.3.1.42), encoded by SCT1 [YBL011W] or GPT2 [YKR067W]. PMID 22345606. model.S(1281,1005) curated (PR #222)
- 2 H+ + stearoyl-CoA + dihydroxyacetone phosphate => CoA + acylglycerone phosphate (18:0) in the endoplasmic reticulum membrane. dihydroxyacetone phosphate acyltransferase (18:0), ER membrane (EC 2.3.1.15, 2.3.1.42), encoded by GPT2 [YKR067W]. PMID 22345606. model.S(1281,1006) curated (PR #222)
- 2 H+ + oleoyl-CoA + dihydroxyacetone phosphate => CoA + acylglycerone phosphate (18:1) in the endoplasmic reticulum membrane. dihydroxyacetone phosphate acyltransferase (18:1), ER membrane (EC 2.3.1.15, 2.3.1.42), encoded by GPT2 [YKR067W]. PMID 22345606. model.S(1281,1007) curated (PR #222)
- glycerol 3-phosphate [lipid particle] + 2 H+ [endoplasmic reticulum membrane] + palmitoyl-CoA [lipid particle] => CoA [lipid particle] + 1-acyl-sn-glycerol 3-phosphate (16:0) [lipid particle]. glycerol-3-phosphate acyltransferase (16:0), lipid particle (EC 2.3.1.15, 2.3.1.42), encoded by GPT2 [YKR067W]. PMID 22345606. model.S(1281,1008) curated (PR #222)
- oleoyl-CoA + 1-acyl-sn-glycerol 3-phosphate (16:0) => CoA + phosphatidate (1-16:0, 2-18:1) in the lipid particle. 1-acyl-sn-glycerol-3-phosphate acyltransferase (1-16:0, 2-18:1), lipid particle (EC 2.3.1.51, 3.1.1.3), encoded by SLC1 [YDL052C] or TGL4 [YKR089C] or TGL5 [YOR081C]. PMID 22345606.
- glycerol 3-phosphate [lipid particle] + 2 H+ [endoplasmic reticulum membrane] + palmitoleoyl-CoA(4-) [lipid particle] => CoA [lipid particle] + 1-acyl-sn-glycerol 3-phosphate (16:1) [lipid particle]. glycerol-3-phosphate acyltransferase (16:1), lipid particle (EC 2.3.1.15, 2.3.1.42), encoded by GPT2 [YKR067W]. PMID 22345606. model.S(1281,1009) curated (PR #222)
- oleoyl-CoA + 1-acyl-sn-glycerol 3-phosphate (16:1) => CoA + phosphatidate (1-16:1, 2-18:1) in the lipid particle. 1-acyl-sn-glycerol-3-phosphate acyltransferase (1-16:1, 2-18:1), lipid particle (EC 2.3.1.51, 3.1.1.3), encoded by SLC1 [YDL052C] or TGL4 [YKR089C] or TGL5 [YOR081C]. PMID 22345606.
- glycerol 3-phosphate [lipid particle] + 2 H+ [endoplasmic reticulum membrane] + stearoyl-CoA [lipid particle] => CoA [lipid particle] + 1-acyl-sn-glycerol 3-phosphate (18:0) [lipid particle]. glycerol-3-phosphate acyltransferase (18:0), lipid particle (EC 2.3.1.15, 2.3.1.42), encoded by GPT2 [YKR067W]. PMID 22345606. model.S(1281,1010) curated (PR #222)
- oleoyl-CoA + 1-acyl-sn-glycerol 3-phosphate (18:0) => CoA + phosphatidate (1-18:0, 2-18:1) in the lipid particle. 1-acyl-sn-glycerol-3-phosphate acyltransferase (1-18:0, 2-18:1), lipid particle (EC 2.3.1.51, 3.1.1.3), encoded by SLC1 [YDL052C] or TGL4 [YKR089C] or TGL5 [YOR081C]. PMID 22345606.
- glycerol 3-phosphate [lipid particle] + 2 H+ [endoplasmic reticulum membrane] + oleoyl-CoA [lipid particle] => CoA [lipid particle] + 1-acyl-sn-glycerol 3-phosphate (18:1) [lipid particle]. glycerol-3-phosphate acyltransferase (18:1), lipid particle (EC 2.3.1.15, 2.3.1.42), encoded by GPT2 [YKR067W]. PMID 22345606. model.S(1281,1011) curated (PR #222)
- oleoyl-CoA + 1-acyl-sn-glycerol 3-phosphate (18:1) => CoA + phosphatidate (1-18:1, 2-18:1) in the lipid particle. 1-acyl-sn-glycerol-3-phosphate acyltransferase (1-18:1, 2-18:1), lipid particle (EC 2.3.1.51, 3.1.1.3), encoded by SLC1 [YDL052C] or TGL4 [YKR089C] or TGL5 [YOR081C]. PMID 22345606.
- dihydroxyacetone phosphate + 2 H+ + palmitoyl-CoA => CoA + acylglycerone phosphate (16:0) in the lipid particle. dihydroxyacetone phosphate acyltransferase (16:0), lipid particle (EC 2.3.1.15, 2.3.1.42), encoded by GPT2 [YKR067W]. PMID 22345606. model.S(605,1012) curated (PR #222)
- dihydroxyacetone phosphate + 2 H+ + palmitoleoyl-CoA(4-) => CoA + acylglycerone phosphate (16:1) in the lipid particle. dihydroxyacetone phosphate acyltransferase (16:1), lipid particle (EC 2.3.1.15, 2.3.1.42), encoded by GPT2 [YKR067W]. PMID 22345606. model.S(605,1013) curated (PR #222)
- dihydroxyacetone phosphate + 2 H+ + stearoyl-CoA => CoA + acylglycerone phosphate (18:0) in the lipid particle. dihydroxyacetone phosphate acyltransferase (18:0), lipid particle (EC 2.3.1.15, 2.3.1.42), encoded by GPT2 [YKR067W]. PMID 22345606. model.S(605,1014) curated (PR #222)
- dihydroxyacetone phosphate + 2 H+ + oleoyl-CoA => CoA + acylglycerone phosphate (18:1) in the lipid particle. dihydroxyacetone phosphate acyltransferase (18:1), lipid particle (EC 2.3.1.15, 2.3.1.42), encoded by GPT2 [YKR067W]. PMID 22345606. model.S(605,1015) curated (PR #222)
- H2O + phosphatidate (1-18:1, 2-16:1) => 2 H+ + phosphate + diglyceride (1-18:1, 2-16:1) in the endoplasmic reticulum membrane. PA phosphatase (1-18:1, 2-16:1), ER membrane (EC 3.1.3.4), encoded by PAH1 [YMR165C]. PMID 22345606. model.S(1281,1042) curated (PR #222)
- palmitoyl-CoA + diglyceride (1-18:1, 2-16:1) => CoA + triglyceride (1-18:1, 2-16:1, 3-16:0) in the endoplasmic reticulum membrane. diacylglycerol acyltransferase (1-18:1, 2-16:1, 3-16:0), ER membrane (EC 2.3.1.20, 2.3.1.22, 2.3.1.26), encoded by ARE1 [YCR048W] or ARE2 [YNR019W] or DGA1 [YOR245C]. PMID 22345606.
- palmitoleoyl-CoA(4-) + diglyceride (1-18:1, 2-16:1) => CoA + triglyceride (1-18:1, 2-16:1, 3-16:1) in the endoplasmic reticulum membrane. diacylglycerol acyltransferase (1-18:1, 2-16:1, 3-16:1), ER membrane (EC 2.3.1.20, 2.3.1.22, 2.3.1.26), encoded by ARE1 [YCR048W] or ARE2 [YNR019W] or DGA1 [YOR245C]. PMID 22345606.
- stearoyl-CoA + diglyceride (1-18:1, 2-16:1) => CoA + triglyceride (1-18:1, 2-16:1, 3-18:0) in the endoplasmic reticulum membrane. diacylglycerol acyltransferase (1-18:1, 2-16:1, 3-18:0), ER membrane (EC 2.3.1.20, 2.3.1.22, 2.3.1.26), encoded by ARE1 [YCR048W] or ARE2 [YNR019W] or DGA1 [YOR245C]. PMID 22345606.
- oleoyl-CoA + diglyceride (1-18:1, 2-16:1) => CoA + triglyceride (1-18:1, 2-16:1, 3-18:1) in the endoplasmic reticulum membrane. diacylglycerol acyltransferase (1-18:1, 2-16:1, 3-18:1), ER membrane (EC 2.3.1.20, 2.3.1.22, 2.3.1.26), encoded by ARE1 [YCR048W] or ARE2 [YNR019W] or DGA1 [YOR245C]. PMID 22345606.
- H2O + 1-acyl-sn-glycerol 3-phosphate (16:0) => 2 H+ + phosphate + 1-monoglyceride (16:0) in the cytoplasm. lysoPA phosphatase (16:0), cytoplasm, encoded by PHM8 [YER037W]. PMID 22345606. model.S(601,1914) curated (PR #222)
- H2O + 1-acyl-sn-glycerol 3-phosphate (16:1) => 2 H+ + phosphate + 1-monoglyceride (16:1) in the cytoplasm. lysoPA phosphatase (16:1), cytoplasm, encoded by PHM8 [YER037W]. PMID 22345606. model.S(601,1915) curated (PR #222)